AAA044D11 (joshamilton/Hamilton_acI_2017): Reactions with no subsystem (part 2 of 2)
Organism: an organism or community that the file does not name
170 reactions and 68 genes.

86. Phosphatidylglycerol synthase (n-C16:1), EC 2.7.8.5
   Glycerol-3-phosphate + CDP-1,2-dihexadec-9-enoylglycerol ⇌ CMP + Phosphatidylglycerophosphate dihexadec-9-enoyl  (cytosol)
   Genes: AAA044D11_CDS_1640 or AAA044D11_CDS_1268 or AAA044D11_CDS_2333

87. Phosphatidylglycerol synthase (n-C14:0), EC 2.7.8.5
   Glycerol-3-phosphate + CDP-1,2-ditetradecanoylglycerol ⇌ CMP + Phosphatidylglycerophosphate ditetradecanoyl  (cytosol)
   Genes: AAA044D11_CDS_1640 or AAA044D11_CDS_1268 or AAA044D11_CDS_2333

88. isopentadecanoyl-CDPdiacylglycerol:sn-glycerol-3-phosphate 3-phosphatidyltransferase, EC 2.7.8.5
   Glycerol-3-phosphate + CDP-1,2-diisopentadecanoylglycerol ⇌ CMP + Diisopentadecanoylphosphatidylglycerophosphate  (cytosol)
   Genes: AAA044D11_CDS_1640 or AAA044D11_CDS_1268 or AAA044D11_CDS_2333

89. anteisoheptadecanoyl-CDPdiacylglycerol:sn-glycerol-3-phosphate 3-phosphatidyltransferase, EC 2.7.8.5
   Glycerol-3-phosphate + CDP-1,2-dianteisoheptadecanoylglycerol ⇌ CMP + Dianteisoheptadecanoylphosphatidylglycerophosphate  (cytosol)
   Genes: AAA044D11_CDS_1640 or AAA044D11_CDS_1268 or AAA044D11_CDS_2333

90. 2-Acetolactate methylmutase, EC 5.4.99.3
   ALCTT ⇌ 2-Oxo-3-hydroxyisovalerate  (cytosol)
   Genes: AAA044D11_CDS_2229

91. PPTT, EC 2.5.1.-, 2.5.1.33
   Isopentenyldiphosphate + pendp → all-trans-Hexaprenyl diphosphate  (cytosol)
   Genes: AAA044D11_CDS_1362

92. trans-hexaprenyltranstransferase, EC 2.5.1.-, 2.5.1.30
   Isopentenyldiphosphate + all-trans-Hexaprenyl diphosphate → all-trans-Heptaprenyl diphosphate  (cytosol)
   Genes: AAA044D11_CDS_1362

93. rxn12008, EC 2.5.1.-
   Isopentenyldiphosphate + all-trans-Heptaprenyl diphosphate → Farnesylfarnesylgeraniol  (cytosol)
   Genes: AAA044D11_CDS_1362

94. (E)-octaprenyl-diphosphate:isopentenyl-diphosphate, EC 2.5.1.-, 2.5.1.84, 2.5.1.85
   Isopentenyldiphosphate + Farnesylfarnesylgeraniol → Solanesyl diphosphate  (cytosol)
   Genes: AAA044D11_CDS_1362

95. palmitoyl-1-acylglycerol-3-phosphate O-acyltransferase, EC 2.3.1.51
   Palmitoyl-CoA + 1-hexadecanoyl-sn-glycerol 3-phosphate → 1,2-dihexadecanoyl-sn-glycerol 3-phosphate  (cytosol)
   Genes: AAA044D11_CDS_1530 or AAA044D11_CDS_1512 or AAA044D11_CDS_1974

96. isohexadecanoyl-lipoteichoic acid synthesis (n=24), linked, N-acetylglucosamine substituted, EC 2.7.8.-
   24 UDP-N-acetylglucosamine + Isohexadecanoyllipoteichoic acid (n=24), linked, unsubstituted ⇌ 24 UDP + Isohexadecanoyllipoteichoic acid (n=24), linked, N-acetyl-D-glucosamine  (cytosol)
   Genes: AAA044D11_CDS_1927 or AAA044D11_CDS_1653

97. stearoyl-lipoteichoic acid synthesis (n=24), linked, N-acetylglucosamine substituted, EC 2.7.8.-
   24 UDP-N-acetylglucosamine + Stearoyllipoteichoic acid (n=24), linked, unsubstituted ⇌ 24 UDP + Stearoyllipoteichoic acid (n=24), linked, N-acetyl-D-glucosamine  (cytosol)
   Genes: AAA044D11_CDS_1927 or AAA044D11_CDS_1653

98. FACOAL160(ISO), EC 6.2.1.3
   fa6 → fa6coa  (cytosol)
   Genes: AAA044D11_CDS_1583 or AAA044D11_CDS_1508

99. 7-methyl-trans-oct-2-enoyl-ACP:NAD+ oxidoreductase (A-specific), EC 1.3.1.0
   7-methyl-trans-oct-2-enoyl-ACP → 7-methyl-octanoyl-ACP  (cytosol)
   Genes: AAA044D11_CDS_1958

100. 7-methyl-octanoyl-ACP:malonyl-[acyl-carrier-protein] C-acyltransferase (decarboxylating), EC 2.3.1.0
   Malonyl-acyl-carrierprotein- + 7-methyl-octanoyl-ACP → ACP + 9-methyl-3-oxo-decanoyl-ACP  (cytosol)
   Genes: AAA044D11_CDS_2008 and AAA044D11_CDS_2010

101. 9-methyl-3-oxo-decanoyl-ACP:NADP+ oxidoreductase, EC 1.1.1.0
   9-methyl-3-oxo-decanoyl-ACP ⇌ 9-methyl-3-hydroxy-decanoyl-ACP  (cytosol)
   Genes: AAA044D11_CDS_2161 or AAA044D11_CDS_2069 or AAA044D11_CDS_1957 or AAA044D11_CDS_1379 or AAA044D11_CDS_2029 or AAA044D11_CDS_2164 or AAA044D11_CDS_1580 or AAA044D11_CDS_2149 or AAA044D11_CDS_2018 or AAA044D11_CDS_1576

102. 15-methyl-trans-hexa-dec-2-enoyl-ACP:NAD+ oxidoreductase (A-specific), EC 1.3.1.0
   15-methyl-trans-hexa-dec-2-enoyl-ACP → 15-methyl-hexa-decanoyl-ACP  (cytosol)
   Genes: AAA044D11_CDS_1958

103. Dihydrolipoamide:NAD+ oxidoreductase, EC 1.8.1.4
   Dihydrolipoamide ⇌ Lipoamide  (cytosol)
   Genes: AAA044D11_CDS_1537

104. 4-methyl-trans-hex-2-enoyl-ACP:NAD+ oxidoreductase (A-specific), EC 1.3.1.0
   4-methyl-trans-hex-2-enoyl-ACP → 4-methyl-hexanoyl-ACP  (cytosol)
   Genes: AAA044D11_CDS_1958

105. 4-methyl-hexanoyl-ACP:malonyl-[acyl-carrier-protein] C-acyltransferase (decarboxylating), EC 2.3.1.0
   Malonyl-acyl-carrierprotein- + 4-methyl-hexanoyl-ACP → ACP + 6-methyl-3-oxo-octanoyl-ACP  (cytosol)
   Genes: AAA044D11_CDS_2008 and AAA044D11_CDS_2010

106. 6-methyl-3-oxo-octanoyl-ACP:NADP+ oxidoreductase, EC 1.1.1.0
   6-methyl-3-oxo-octanoyl-ACP ⇌ 6-methyl-3-hydroxy-octanoyl-ACP  (cytosol)
   Genes: AAA044D11_CDS_2161 or AAA044D11_CDS_2069 or AAA044D11_CDS_1957 or AAA044D11_CDS_1379 or AAA044D11_CDS_2029 or AAA044D11_CDS_2164 or AAA044D11_CDS_1580 or AAA044D11_CDS_2149 or AAA044D11_CDS_2018 or AAA044D11_CDS_1576

107. 1-hexadecanoyl-sn-glycerol 3-phosphate O-acyltransferase (n-C16:0), EC 2.3.1.51
   Palmitoyl-ACP + 1-hexadecanoyl-sn-glycerol 3-phosphate → ACP + 1,2-dihexadecanoyl-sn-glycerol 3-phosphate  (cytosol)
   Genes: AAA044D11_CDS_1530 or AAA044D11_CDS_1512 or AAA044D11_CDS_1974

108. 12-methyl-trans-tridec-2-enoyl-ACP:NAD+ oxidoreductase (A-specific), EC 1.3.1.0
   12-methyl-trans-tridec-2-enoyl-ACP → 12-methyl-tridecanoyl-ACP  (cytosol)
   Genes: AAA044D11_CDS_1958

109. 12-methyl-tridecanoyl-ACP:malonyl-[acyl-carrier-protein] C-acyltransferase (decarboxylating), EC 2.3.1.0
   Malonyl-acyl-carrierprotein- + 12-methyl-tridecanoyl-ACP → ACP + 14-methyl-3-oxo-pentadecanoyl-ACP  (cytosol)
   Genes: AAA044D11_CDS_2008 and AAA044D11_CDS_2010

110. 14-methyl-3-oxo-pentadecanoyl-ACP:NADP+ oxidoreductase, EC 1.1.1.0
   14-methyl-3-oxo-pentadecanoyl-ACP ⇌ 14-methyl-3-hydroxy-pentadecanoyl-ACP  (cytosol)
   Genes: AAA044D11_CDS_2161 or AAA044D11_CDS_2069 or AAA044D11_CDS_1957 or AAA044D11_CDS_1379 or AAA044D11_CDS_2029 or AAA044D11_CDS_2164 or AAA044D11_CDS_1580 or AAA044D11_CDS_2149 or AAA044D11_CDS_2018 or AAA044D11_CDS_1576

111. FACOAL170(ISO), EC 6.2.1.3
   fa11 → fa11coa  (cytosol)
   Genes: AAA044D11_CDS_1583 or AAA044D11_CDS_1508

112. citrate hydro-lyase, EC 4.2.1.3
   Citrate ⇌ Isocitrate  (cytosol)
   Genes: unknown genes and AAA044D11_CDS_1493

113. NADH dehydrogenase (demethylmenaquinone-8 & 0 protons), EC 1.6.5.2, 1.6.5.3
   2-Demethylmenaquinone 8 → 2-Demethylmenaquinol 8  (cytosol)
   Genes: AAA044D11_CDS_1252 or AAA044D11_CDS_1960

114. 9-methyl-trans-dec-2-enoyl-ACP:NAD+ oxidoreductase (A-specific), EC 1.3.1.0
   9-methyl-trans-dec-2-enoyl-ACP → 9-methyl-decanoyl-ACP  (cytosol)
   Genes: AAA044D11_CDS_1958

115. 9-methyl-decanoyl-ACP:malonyl-[acyl-carrier-protein] C-acyltransferase (decarboxylating), EC 2.3.1.0
   Malonyl-acyl-carrierprotein- + 9-methyl-decanoyl-ACP → ACP + 11-methyl-3-oxo-dodecanoyl-ACP  (cytosol)
   Genes: AAA044D11_CDS_2008 and AAA044D11_CDS_2010

116. 11-methyl-3-oxo-dodecanoyl-ACP:NADP+ oxidoreductase, EC 1.1.1.0
   11-methyl-3-oxo-dodecanoyl-ACP ⇌ 11-methyl-3-hydroxy-dodecanoyl-ACP  (cytosol)
   Genes: AAA044D11_CDS_2161 or AAA044D11_CDS_2069 or AAA044D11_CDS_1957 or AAA044D11_CDS_1379 or AAA044D11_CDS_2029 or AAA044D11_CDS_2164 or AAA044D11_CDS_1580 or AAA044D11_CDS_2149 or AAA044D11_CDS_2018 or AAA044D11_CDS_1576

117. L-Lactate dehydrogenase (ubiquinone), EC 1.1.2.3
   L-Lactate → Pyruvate  (cytosol)
   Genes: AAA044D11_CDS_1365

118. 2-Acetolactate pyruvate-lyase (carboxylating), EC 2.2.1.6
   TPP + ALCTT ⇌ Pyruvate + 2-Hydroxyethyl-ThPP  (cytosol)
   Genes: AAA044D11_CDS_2231 and AAA044D11_CDS_2230

119. (S)-2-Aceto-2-hydroxybutanoate pyruvate-lyase (carboxylating), EC 2.2.1.6
   2-Oxobutyrate + 2-Hydroxyethyl-ThPP ⇌ TPP + 2-Aceto-2-hydroxybutanoate  (cytosol)
   Genes: AAA044D11_CDS_2231 and AAA044D11_CDS_2230

120. xylose isomerase, EC 5.3.1.5
   D-Glucose ⇌ D-Fructose  (cytosol)
   Genes: AAA044D11_CDS_2185

121. 4-methyl-trans-pent-2-enoyl-ACP:NAD+ oxidoreductase (A-specific), EC 1.3.1.0
   4-methyl-trans-pent-2-enoyl-ACP → 4-methyl-pentanoyl-ACP  (cytosol)
   Genes: AAA044D11_CDS_1958

122. 4-methyl-pentanoyl-ACP:malonyl-[acyl-carrier-protein] C-acyltransferase (decarboxylating), EC 2.3.1.0
   Malonyl-acyl-carrierprotein- + 4-methyl-pentanoyl-ACP → ACP + 6-methyl-3-oxo-heptanoyl-ACP  (cytosol)
   Genes: AAA044D11_CDS_2008 and AAA044D11_CDS_2010

123. 6-methyl-3-oxo-heptanoyl-ACP:NADP+ oxidoreductase, EC 1.1.1.0
   6-methyl-3-oxo-heptanoyl-ACP ⇌ 6-methyl-3-hydroxy-heptanoyl-ACP  (cytosol)
   Genes: AAA044D11_CDS_2161 or AAA044D11_CDS_2069 or AAA044D11_CDS_1957 or AAA044D11_CDS_1379 or AAA044D11_CDS_2029 or AAA044D11_CDS_2164 or AAA044D11_CDS_1580 or AAA044D11_CDS_2149 or AAA044D11_CDS_2018 or AAA044D11_CDS_1576

124. FACOAL140(ISO), EC 6.2.1.3
   fa1 → fa1coa  (cytosol)
   Genes: AAA044D11_CDS_1583 or AAA044D11_CDS_1508

125. 6-methyl-trans-hept-2-enoyl-ACP:NAD+ oxidoreductase (A-specific), EC 1.3.1.0
   6-methyl-trans-hept-2-enoyl-ACP → 6-methyl-heptanoyl-ACP  (cytosol)
   Genes: AAA044D11_CDS_1958

126. 6-methyl-heptanoyl-ACP:malonyl-[acyl-carrier-protein] C-acyltransferase (decarboxylating), EC 2.3.1.0
   Malonyl-acyl-carrierprotein- + 6-methyl-heptanoyl-ACP → ACP + 8-methyl-3-oxo-nonanoyl-ACP  (cytosol)
   Genes: AAA044D11_CDS_2008 and AAA044D11_CDS_2010

127. 8-methyl-3-oxo-nonanoyl-ACP:NADP+ oxidoreductase, EC 1.1.1.0
   8-methyl-3-oxo-nonanoyl-ACP ⇌ 8-methyl-3-hydroxy-nonanoyl-ACP  (cytosol)
   Genes: AAA044D11_CDS_2161 or AAA044D11_CDS_2069 or AAA044D11_CDS_1957 or AAA044D11_CDS_1379 or AAA044D11_CDS_2029 or AAA044D11_CDS_2164 or AAA044D11_CDS_1580 or AAA044D11_CDS_2149 or AAA044D11_CDS_2018 or AAA044D11_CDS_1576

128. 8-methyl-trans-dec-2-enoyl-ACP:NAD+ oxidoreductase (A-specific), EC 1.3.1.0
   8-methyl-trans-dec-2-enoyl-ACP → 8-methyl-decanoyl-ACP  (cytosol)
   Genes: AAA044D11_CDS_1958

129. 8-methyl-decanoyl-ACP:malonyl-[acyl-carrier-protein] C-acyltransferase (decarboxylating), EC 2.3.1.0
   Malonyl-acyl-carrierprotein- + 8-methyl-decanoyl-ACP → ACP + 10-methyl-3-oxo-dodecanoyl-ACP  (cytosol)
   Genes: AAA044D11_CDS_2008 and AAA044D11_CDS_2010

130. 10-methyl-3-oxo-dodecanoyl-ACP:NADP+ oxidoreductase, EC 1.1.1.0
   10-methyl-3-oxo-dodecanoyl-ACP ⇌ 10-methyl-3-hydroxy-dodecanoyl-ACP  (cytosol)
   Genes: AAA044D11_CDS_2161 or AAA044D11_CDS_2069 or AAA044D11_CDS_1957 or AAA044D11_CDS_1379 or AAA044D11_CDS_2029 or AAA044D11_CDS_2164 or AAA044D11_CDS_1580 or AAA044D11_CDS_2149 or AAA044D11_CDS_2018 or AAA044D11_CDS_1576

131. FACOAL150(anteiso), EC 6.2.1.3
   fa4 → fa4coa  (cytosol)
   Genes: AAA044D11_CDS_1583 or AAA044D11_CDS_1508

132. palmitoyl-lipoteichoic acid synthesis (n=24), linked, N-acetylglucosamine substituted, EC 2.7.8.-
   24 UDP-N-acetylglucosamine + Palmitoyllipoteichoic acid (n=24), linked, unsubstituted ⇌ 24 UDP + Palmitoyllipoteichoic acid (n=24), linked, N-acetyl-D-glucosamine  (cytosol)
   Genes: AAA044D11_CDS_1927 or AAA044D11_CDS_1653

133. 1-hexadec-7-enoyl-sn-glycerol 3-phosphate O-acyltransferase (n-C16:1), EC 2.3.1.51
   Hexadecenoyl-ACP + 1-hexadec-9-enoyl-sn-glycerol 3-phosphate → ACP + 1,2-dihexadec-9-enoyl-sn-glycerol 3-phosphate  (cytosol)
   Genes: AAA044D11_CDS_1530 or AAA044D11_CDS_1512 or AAA044D11_CDS_1974

134. isotetradecanoyl-lipoteichoic acid synthesis (n=24), linked, N-acetylglucosamine substituted, EC 2.7.8.-
   24 UDP-N-acetylglucosamine + Isotetradecanoyllipoteichoic acid (n=24), linked, unsubstituted ⇌ 24 UDP + Isotetradecanoyllipoteichoic acid (n=24), linked, N-acetyl-D-glucosamine  (cytosol)
   Genes: AAA044D11_CDS_1927 or AAA044D11_CDS_1653

135. FACOAL170(anteiso), EC 6.2.1.3
   fa12 → fa12coa  (cytosol)
   Genes: AAA044D11_CDS_1583 or AAA044D11_CDS_1508

136. 5-methyl-trans-hex-2-enoyl-ACP:NAD+ oxidoreductase (A-specific), EC 1.3.1.0
   5-methyl-trans-hex-2-enoyl-ACP → 5-methyl-hexanoyl-ACP  (cytosol)
   Genes: AAA044D11_CDS_1958

137. 5-methyl-hexanoyl-ACP:malonyl-[acyl-carrier-protein] C-acyltransferase (decarboxylating), EC 2.3.1.0
   Malonyl-acyl-carrierprotein- + 5-methyl-hexanoyl-ACP → ACP + 7-methyl-3-oxo-octanoyl-ACP  (cytosol)
   Genes: AAA044D11_CDS_2008 and AAA044D11_CDS_2010

138. 7-methyl-3-oxo-octanoyl-ACP:NADP+ oxidoreductase, EC 1.1.1.0
   7-methyl-3-oxo-octanoyl-ACP ⇌ 7-methyl-3-hydroxy-octanoyl-ACP  (cytosol)
   Genes: AAA044D11_CDS_2161 or AAA044D11_CDS_2069 or AAA044D11_CDS_1957 or AAA044D11_CDS_1379 or AAA044D11_CDS_2029 or AAA044D11_CDS_2164 or AAA044D11_CDS_1580 or AAA044D11_CDS_2149 or AAA044D11_CDS_2018 or AAA044D11_CDS_1576

139. 1-octadecanoyl-sn-glycerol 3-phosphate O-acyltransferase (n-C18:0), EC 2.3.1.51
   Octadecanoyl-ACP + 1-octadecanoyl-sn-glycerol 3-phosphate → ACP + 1,2-dioctadecanoyl-sn-glycerol 3-phosphate  (cytosol)
   Genes: AAA044D11_CDS_1530 or AAA044D11_CDS_1512 or AAA044D11_CDS_1974

140. isoheptadecanoyl-lipoteichoic acid synthesis (n=24), linked, N-acetylglucosamine substituted, EC 2.7.8.-
   24 UDP-N-acetylglucosamine + Isoheptadecanoyllipoteichoic acid (n=24), linked, unsubstituted ⇌ 24 UDP + Isoheptadecanoyllipoteichoic acid (n=24), linked, N-acetyl-D-glucosamine  (cytosol)
   Genes: AAA044D11_CDS_1927 or AAA044D11_CDS_1653

141. 11-methyl-trans-dodec-2-enoyl-ACP:NAD+ oxidoreductase (A-specific), EC 1.3.1.0
   11-methyl-trans-dodec-2-enoyl-ACP → 11-methyl-dodecanoyl-ACP  (cytosol)
   Genes: AAA044D11_CDS_1958

142. 11-methyl-dodecanoyl-ACP:malonyl-[acyl-carrier-protein] C-acyltransferase (decarboxylating), EC 2.3.1.0
   Malonyl-acyl-carrierprotein- + 11-methyl-dodecanoyl-ACP → ACP + 13-methyl-3-oxo-tetra-decanoyl-ACP  (cytosol)
   Genes: AAA044D11_CDS_2008 and AAA044D11_CDS_2010

143. 13-methyl-3-oxo-tetra-decanoyl-ACP:NADP+ oxidoreductase, EC 1.1.1.0
   13-methyl-3-oxo-tetra-decanoyl-ACP ⇌ 13-methyl-3-hydroxy-tetra-decanoyl-ACP  (cytosol)
   Genes: AAA044D11_CDS_2161 or AAA044D11_CDS_2069 or AAA044D11_CDS_1957 or AAA044D11_CDS_1379 or AAA044D11_CDS_2029 or AAA044D11_CDS_2164 or AAA044D11_CDS_1580 or AAA044D11_CDS_2149 or AAA044D11_CDS_2018 or AAA044D11_CDS_1576

144. Undecaprenyl-diphospho-N-acetylmuramoyl-(N-acetylglucosamine)-, EC 6.3.1.2
   Undecaprenyl-diphospho-N-acetylmuramoyl-(N-acetylglucosamine)-L-alanyl-D-glutamyl-L-lysyl-D-alanyl-D-alanine → Undecaprenyl-diphospho-N-acetylmuramoyl-(N-acetylglucosamine)-L-alanyl-D-glutaminyl-L-lysyl-D-alanyl-D-alanine  (cytosol)
   Genes: AAA044D11_CDS_1528 or AAA044D11_CDS_2089

145. 3-Hydroxy-2-methylpropanoate:NAD+ oxidoreductase, EC 1.1.1.31
   3-Hydroxyisobutyrate ⇌ 3-Oxo-2-methylpropanoate  (cytosol)
   Genes: AAA044D11_CDS_2026 or AAA044D11_CDS_1495

146. 2-Methyl-3-oxopropanoate:NAD+ oxidoreductase (CoA-propanoylating), EC 1.2.1.27
   3-Oxo-2-methylpropanoate ⇌ Propionyl-CoA  (cytosol)
   Genes: AAA044D11_CDS_2299

147. aldehyde dehydrogenase (aminoacetaldehyde, NAD)
   Aminoacetaldehyde → Glycine  (cytosol)
   Genes: AAA044D11_CDS_1192 or AAA044D11_CDS_1191 or AAA044D11_CDS_1671

148. aminopeptidase
   gly-pro-L → Glycine + L-Proline  (cytosol)
   Genes: AAA044D11_CDS_2050 or AAA044D11_CDS_1787 or AAA044D11_CDS_1443 or (AAA044D11_CDS_2264 or AAA044D11_CDS_1174)

149. aminopeptidase, EC 3.4.13.18
   Ala-Leu → L-Alanine + L-Leucine  (cytosol)
   Genes: AAA044D11_CDS_2050 or AAA044D11_CDS_1787 or AAA044D11_CDS_1443 or (AAA044D11_CDS_2264 or AAA044D11_CDS_1174)

150. 8-methyl-trans-non-2-enoyl-ACP:NAD+ oxidoreductase (A-specific), EC 1.3.1.0
   8-methyl-trans-non-2-enoyl-ACP → 8-methyl-nonanoyl-ACP  (cytosol)
   Genes: AAA044D11_CDS_1958

151. 8-methyl-nonanoyl-ACP:malonyl-[acyl-carrier-protein] C-acyltransferase (decarboxylating), EC 2.3.1.0
   Malonyl-acyl-carrierprotein- + 8-methyl-nonanoyl-ACP → ACP + 10-methyl-3-oxo-undecanoyl-ACP  (cytosol)
   Genes: AAA044D11_CDS_2008 and AAA044D11_CDS_2010

152. 10-methyl-3-oxo-undecanoyl-ACP:NADP+ oxidoreductase, EC 1.1.1.0
   10-methyl-3-oxo-undecanoyl-ACP ⇌ 10-methyl-3-hydroxy-undecanoyl-ACP  (cytosol)
   Genes: AAA044D11_CDS_2161 or AAA044D11_CDS_2069 or AAA044D11_CDS_1957 or AAA044D11_CDS_1379 or AAA044D11_CDS_2029 or AAA044D11_CDS_2164 or AAA044D11_CDS_1580 or AAA044D11_CDS_2149 or AAA044D11_CDS_2018 or AAA044D11_CDS_1576

153. 14-methyl-trans-hexa-dec-2-enoyl-ACP:NAD+ oxidoreductase (A-specific), EC 1.3.1.0
   14-methyl-trans-hexa-dec-2-enoyl-ACP → 14-methyl-hexa-decanoyl-ACP  (cytosol)
   Genes: AAA044D11_CDS_1958

154. 1-tetradec-7-enoyl-sn-glycerol 3-phosphate O-acyltransferase (n-C14:1), EC 2.3.1.51
   Tetradecenoyl-ACP + 1-tetradec-7-enoyl-sn-glycerol 3-phosphate → ACP + 1,2-ditetradec-7-enoyl-sn-glycerol 3-phosphate  (cytosol)
   Genes: AAA044D11_CDS_1530 or AAA044D11_CDS_1512 or AAA044D11_CDS_1974

155. fatty-acid--CoA ligase (octadecenoate)
   octadecenoate → Octadecenoyl-CoA  (cytosol)
   Genes: AAA044D11_CDS_1583 or AAA044D11_CDS_1508

156. anteisopentadecanoyl-lipoteichoic acid synthesis (n=24), linked, N-acetylglucosamine substituted, EC 2.7.8.-
   24 UDP-N-acetylglucosamine + Anteisopentadecanoyllipoteichoic acid (n=24), linked, unsubstituted ⇌ 24 UDP + Anteisopentadecanoyllipoteichoic acid (n=24), linked, N-acetyl-D-glucosamine  (cytosol)
   Genes: AAA044D11_CDS_1927 or AAA044D11_CDS_1653

157. 14-methyl-trans-pentadec-2-enoyl-ACP:NAD+ oxidoreductase (A-specific), EC 1.3.1.0
   14-methyl-trans-pentadec-2-enoyl-ACP → 14-methyl-pentadecanoyl-ACP  (cytosol)
   Genes: AAA044D11_CDS_1958

158. 1-tetradecanoyl-sn-glycerol 3-phosphate O-acyltransferase (n-C14:0), EC 2.3.1.51
   Myristoyl-ACP + 1-tetradecanoyl-sn-glycerol 3-phosphate → ACP + 1,2-ditetradecanoyl-sn-glycerol 3-phosphate  (cytosol)
   Genes: AAA044D11_CDS_1530 or AAA044D11_CDS_1512 or AAA044D11_CDS_1974

159. fatty-acid--CoA ligase (hexadecenoate), peroxisomal
   hexadecenoate → Hexadecenoyl-CoA  (cytosol)
   Genes: AAA044D11_CDS_1583 or AAA044D11_CDS_1508

160. 4-Hydroxy-L-glutamate:2-oxoglutarate aminotransferase, EC 2.6.1.23
   4-Hydroxy-L-glutamate ⇌ 4-Hydroxy-2-oxoglutarate  (cytosol)
   Genes: AAA044D11_CDS_1404

161. isopentadecanoyl-lipoteichoic acid synthesis (n=24), linked, N-acetylglucosamine substituted, EC 2.7.8.-
   24 UDP-N-acetylglucosamine + Isopentadecanoyllipoteichoic acid (n=24), linked, unsubstituted ⇌ 24 UDP + Isopentadecanoyllipoteichoic acid (n=24), linked, N-acetyl-D-glucosamine  (cytosol)
   Genes: AAA044D11_CDS_1927 or AAA044D11_CDS_1653

162. O-Succinylbenzoyl-CoA 1,4-dihydroxy-2-naphthoate-lyase, EC 4.1.3.36
   Succinylbenzoyl-CoA → 1-4-Dihydroxy-2-naphthoate  (cytosol)
   Genes: AAA044D11_CDS_1342 or AAA044D11_CDS_1578

163. cytochrome oxidase bd (menaquinol-8: 2 protons)
   Menaquinol 8 → Menaquinone 8  (cytosol)
   Genes: AAA044D11_CDS_2281 or AAA044D11_CDS_2282

164. NADH dehydrogenase (menaquinone-8 & 0 protons), EC 1.6.5.3
   Menaquinone 8 → Menaquinol 8  (cytosol)
   Genes: AAA044D11_CDS_1252 or AAA044D11_CDS_1960

165. L-Lactate dehydrogenase (menaquinone), EC 1.1.2.3
   L-Lactate + Menaquinone 8 → Pyruvate + Menaquinol 8  (cytosol)
   Genes: AAA044D11_CDS_1365

166. Glycolate oxidase
   Glycolate + Menaquinone 8 → Glyoxalate + Menaquinol 8  (cytosol)
   Genes: AAA044D11_CDS_2073 and AAA044D11_CDS_2072 and unknown gene

167. hydrogen peroxide reductase (thioredoxin), EC 1.11.1.-
   trdrd → trdox  (cytosol)
   Genes: AAA044D11_CDS_1869

168. peptide-methionine:thioredoxin-disulfide S-oxidoreductase, EC 1.8.4.12
   trdox + Peptide-L-methionine ⇌ trdrd + Peptide-L-methionine (R)-S-oxide  (cytosol)
   Genes: AAA044D11_CDS_1397

169. Acetyl-CoA:carbon-dioxide ligase (ADP-forming), EC 6.4.1.2
   Acetyl-CoA + Carboxybiotin-carboxyl-carrier protein → Malonyl-CoA + Holo-[carboxylase]  (cytosol)
   Genes: AAA044D11_CDS_1186 and AAA044D11_CDS_1186

170. biotin-carboxyl-carrier-protein:carbon-dioxide ligase (ADP-forming), EC 6.3.4.14
   Holo-[carboxylase] ⇌ Carboxybiotin-carboxyl-carrier protein  (cytosol)
   Genes: AAA044D11_CDS_1189 and AAA044D11_CDS_1189 and unknown genes